Clostridium bolteae ATCC BAA-613 (cgj-tang/MAMBO_MCMC_run): Threonine and Lysine Metabolism
Organism: Enterocloster bolteae
11 reactions and 19 genes.
The model file names no subsystems; reactions are grouped by the subsystem or pathway that their identifiers have in BiGG, VMH, KEGG or MetaCyc, so a group may be only a fragment of its pathway.

1. L-2-amino-3-oxobutanoate decarboxylation (spontaneous) (AOBUTDs), EC 1.1.1.381
   L-2-amino-3-oxobutanoic acid + H+ → ammonioacetone + CO2  (cytosol)

2. diaminopimelate epimerase (DAPE), EC 5.1.1.7
   LL-2,6-Diaminoheptanedioate ⇌ meso-2,6-Diaminoheptanedioate  (cytosol)
   Genes: 411902.9.peg.2526 [g321] or 411902.9.peg.2529 [g322]

3. diaminopimelate decarboxylase (DAPDC), EC 4.1.1.20
   meso-2,6-Diaminoheptanedioate + H+ → CO2 + L-lysinium(1+)  (cytosol)
   Genes: 411902.9.peg.5822 [g320]

4. Lysine 2,3-aminomutase (EC 5.4.3.2) (LYSAM)
   L-lysinium(1+) ⇌ (3S)-3,6-Diaminohexanoate  (cytosol)
   Genes: 0000000.0.peg.2913 [g835]

5. lysine decarboxylase (LYSDC), EC 4.1.1.18
   H+ + L-lysinium(1+) → 1,5-Diaminopentane + CO2  (cytosol)
   Genes: 0000000.0.peg.1733 [g209]

6. homoserine dehydrogenase (NADPH) (HSDy), EC 1.1.1.3
   L-homoserine + NADP+ ⇌ L-Aspartate 4-semialdehyde + H+ + NADPH  (cytosol)
   Genes: 411902.9.peg.523 [g728] or 411902.9.peg.5442 [g729]

7. aspartate-semialdehyde dehydrogenase (ASAD), EC 1.2.1.11
   L-Aspartate 4-semialdehyde + NADP+ + phosphate ⇌ 4-Phospho-L-aspartate + H+ + NADPH  (cytosol)
   Genes: 411902.9.peg.2647 [g215]

8. dihydrodipicolinate synthase (DHDPS), EC 4.3.3.7
   L-Aspartate 4-semialdehyde + pyruvate → 2,3-Dihydrodipicolinate + 2 H2O + H+  (cytosol)
   Genes: 411902.9.peg.1652 [g356] or 411902.9.peg.3635 [g357] or 411902.9.peg.4606 [g358] or 411902.9.peg.5130 [g359] or 411902.9.peg.5486 [g360] or 411902.9.peg.5550 [g361] or 411902.9.peg.5877 [g362]

9. dihydrodipicolinate reductase (NADPH) (DHDPRy), EC 1.3.1.26
   2,3-Dihydrodipicolinate + H+ + NADPH → NADP+ + 2,3,4,5-Tetrahydrodipicolinate  (cytosol)
   Genes: 411902.9.peg.3634 [g355]

10. homoserine kinase (HSK), EC 2.7.1.39
   ATP + L-homoserine → ADP + H+ + O-phosphonato-L-homoserine(2-)  (cytosol)
   Genes: 411902.9.peg.2222 [g730]

11. threonine synthase (THRS), EC 4.2.3.1
   H2O + O-phosphonato-L-homoserine(2-) → phosphate + L-threonine  (cytosol)
   Genes: 411902.9.peg.1364 [g1143] or 411902.9.peg.2453 [g1144]

Genes: 411902.9.peg.2647, 411902.9.peg.5822, 411902.9.peg.2526, 411902.9.peg.2529, 411902.9.peg.3634, 411902.9.peg.1652, 411902.9.peg.3635, 411902.9.peg.4606, 411902.9.peg.5130, 411902.9.peg.5486, 411902.9.peg.5550, 411902.9.peg.5877, 411902.9.peg.523, 411902.9.peg.5442, 411902.9.peg.2222, 0000000.0.peg.2913, 0000000.0.peg.1733, 411902.9.peg.1364, 411902.9.peg.2453